phosphatidate biosynthesis (yeast) in Phenylobacterium zucineum
Subsystem of Phenylobacterium-zucineum (paromita98/RECONSTRUCTION-OF-GENOME-SCALE-METABOLIC-MODEL), a genome-scale metabolic model of Phenylobacterium zucineum. It holds 18 reactions and 1 gene.

1. sn-Glycerol-3-phosphate:NAD+ 2-oxidoreductase, EC 1.1.1.94
   H+ + NADH + Glycerone-phosphate → NAD + Glycerol-3-phosphate  (cytosol)
   Genes: NC_011144_1_3856386_3857354

2. Acyl-CoA:2-acyl-sn-glycerol-3-phosphate O-acyltransferase, EC 2.3.1.51
   Acyl-CoA + 2-Acyl-sn-glycerol 3-phosphate → H+ + CoA + 1,2-diacyl-sn-glycerol 3-phosphate  (cytosol)

3. 1-tetradecanoyl-sn-glycerol 3-phosphate O-acyltransferase (n-C12:0), EC 2.3.1.51
   H+ + Dodecanoyl-ACP + 1-dodecanoyl-sn-glycerol 3-phosphate → ACP + 1,2-didodecanoyl-sn-glycerol 3-phosphate  (cytosol)

4. 1-tetradecanoyl-sn-glycerol 3-phosphate O-acyltransferase (n-C14:0), EC 2.3.1.51
   H+ + Myristoyl-ACP + 1-tetradecanoyl-sn-glycerol 3-phosphate ⇌ ACP + 1,2-ditetradecanoyl-sn-glycerol 3-phosphate  (cytosol)

5. 1-tetradec-7-enoyl-sn-glycerol 3-phosphate O-acyltransferase (n-C14:1), EC 2.3.1.51
   Tetradecenoyl-ACP + 1-tetradec-7-enoyl-sn-glycerol 3-phosphate → ACP + 1,2-ditetradec-7-enoyl-sn-glycerol 3-phosphate  (cytosol)

6. 1-hexadecanoyl-sn-glycerol 3-phosphate O-acyltransferase (n-C16:0), EC 2.3.1.51
   Palmitoyl-ACP + 1-hexadecanoyl-sn-glycerol 3-phosphate → ACP + 1,2-dihexadecanoyl-sn-glycerol 3-phosphate  (cytosol)

7. 1-hexadec-7-enoyl-sn-glycerol 3-phosphate O-acyltransferase (n-C16:1), EC 2.3.1.51
   Hexadecenoyl-ACP + 1-hexadec-9-enoyl-sn-glycerol 3-phosphate → ACP + 1,2-dihexadec-9-enoyl-sn-glycerol 3-phosphate  (cytosol)

8. 1-octadecanoyl-sn-glycerol 3-phosphate O-acyltransferase (n-C18:0), EC 2.3.1.51
   H+ + Octadecanoyl-ACP + 1-octadecanoyl-sn-glycerol 3-phosphate → ACP + 1,2-dioctadecanoyl-sn-glycerol 3-phosphate  (cytosol)

9. 1-octadec-7-enoyl-sn-glycerol 3-phosphate O-acyltransferase (n-C18:1), EC 2.3.1.51
   Octadecenoyl-ACP + 1-octadec-11-enoyl-sn-glycerol 3-phosphate → ACP + 1,2-dioctadec-11-enoyl-sn-glycerol 3-phosphate  (cytosol)

10. palmitoyl-1-acylglycerol-3-phosphate O-acyltransferase, EC 2.3.1.51
   Palmitoyl-CoA + 1-hexadecanoyl-sn-glycerol 3-phosphate → CoA + 1,2-dihexadecanoyl-sn-glycerol 3-phosphate  (cytosol)

11. myristoyl-1-acylglycerol-3-phosphate O-acyltransferase, EC 2.3.1.51
   H+ + Myristoyl-CoA + 1-tetradecanoyl-sn-glycerol 3-phosphate → CoA + 1,2-ditetradecanoyl-sn-glycerol 3-phosphate  (cytosol)

12. stearoyl-1-acylglycerol-3-phosphate O-acyltransferase, EC 2.3.1.51
   H+ + strcoa + 1-octadecanoyl-sn-glycerol 3-phosphate → CoA + 1,2-dioctadecanoyl-sn-glycerol 3-phosphate  (cytosol)

13. isoheptadecanoyl-1-acylglycerol-3-phosphate O-acyltransferase, EC 2.3.1.51
   fa11coa + 1-isoheptadecanoyl-sn-glycerol 3-phosphate → H+ + CoA + 1,2-diisoheptadecanoyl-sn-glycerol 3-phosphate  (cytosol)

14. anteisoheptadecanoyl-1-acylglycerol-3-phosphate O-acyltransferase, EC 2.3.1.51
   fa12coa + 1-anteisoheptadecanoyl-sn-glycerol 3-phosphate → H+ + CoA + 1,2-dianteisoheptadecanoyl-sn-glycerol 3-phosphate  (cytosol)

15. isotetradecanoyl-1-acylglycerol-3-phosphate O-acyltransferase, EC 2.3.1.51
   fa1coa + 1-isotetradecanoyl-sn-glycerol 3-phosphate → H+ + CoA + 1,2-diisotetradecanoyl-sn-glycerol 3-phosphate  (cytosol)

16. isopentadecanoyl-1-acylglycerol-3-phosphate O-acyltransferase, EC 2.3.1.51
   fa3coa + 1-isopentadecanoyl-sn-glycerol 3-phosphate → H+ + CoA + 1,2-diisopentadecanoyl-sn-glycerol 3-phosphate  (cytosol)

17. anteisopentadecanoyl-1-acylglycerol-3-phosphate O-acyltransferase, EC 2.3.1.51
   fa4coa + 1-anteisopentadecanoyl-sn-glycerol 3-phosphate → H+ + CoA + 1,2-dianteisopentadecanoyl-sn-glycerol 3-phosphate  (cytosol)

18. isohexadecanoyl-1-acylglycerol-3-phosphate O-acyltransferase, EC 2.3.1.51
   fa6coa + 1-isohexadecanoyl-sn-glycerol 3-phosphate → H+ + CoA + 1,2-diisohexadecanoyl-sn-glycerol 3-phosphate  (cytosol)